One subsystem of DBVPG1373 (cdanielmachado/yeast_36_strains), a genome-scale metabolic model of Saccharomyces cerevisiae S288C: 4 reactions and 2 genes.
The model file names no subsystems; reactions are grouped by the subsystem or pathway that their identifiers have in BiGG, VMH, KEGG or MetaCyc, so a group may be only a fragment of its pathway.

reaction | equation | compartment | EC | gene rule | PMID
Nicotinamide nucleotide adenylyltransferase  mitochondrial | ATP + H+ + NMN → NAD+ + Diphosphate | mitochondria | 2.7.7.1, 2.7.7.18 | NMA1 | -
Nicotinate nucleotide adenylyltransferase  mitochondrial | ATP + H+ + Nicotinate D-ribonucleotide → Deamino-NAD+ + Diphosphate | mitochondria | 2.7.7.1, 2.7.7.18 | NMA1 | -
Purine nucleoside phosphorylase | Phosphate + N Ribosylnicotinamide ⇌ H+ + Nicotinamide + Alpha-D-Ribose 1-phosphate | cytosol | 2.4.2, 2.4.2.1 | - | -
Nicotinamide N methyltransferase | S-Adenosyl-L-methionine + Nicotinamide → 1 Methylnicotinamide + S-Adenosyl-L-homocysteine | cytosol | 2.1.1.1 | NNT1 | -

Subsystem: NAD Metabolism